Organism: Homo sapiens
Category: Metabolic

Description:
A triglyceride (TG, triacylglycerol, TAG, or triacylglyceride) is an ester derived from glycerol and three fatty acids. Triglycerides are the main constituents of body fat in humans and other animals, as well as vegetable fat. They are also present in the blood to enable the bidirectional transference of adipose fat and blood glucose from the liver, and are a major component of human skin oils. (Wikipedia) De novo biosynthesis of triglycerides is also known as the phosphatidic acid pathway, and it is mainly associated with the liver and adipose tissue. All membrane-localized enzymes are coloured dark green in the image. First, dihydroxyacetone phosphate (or glycerone phosphate) from glycolysis is used by the cytosolic enzyme glycerol-3-phosphate dehydrogenase [NAD(+)] to synthesize sn-glycerol 3-phosphate. Second, the mitochondrial outer membrane enzyme glycerol-3-phosphate acyltransferase esterifies an acyl-group to the sn-1 position of sn-glycerol 3-phosphate to form 1-acyl-sn-glycerol 3-phosphate (lysophosphatidic acid or LPA). The next three steps are localized to the endoplasmic reticulum membrane. The enzyme 1-acyl-sn-glycerol-3-phosphate acyltransferase converts LPA into phosphatidic acid (1,2-diacyl-sn-glycerol 3-phosphate) by esterifying an acyl-group to the sn-2 position of the glycerol backbone. Next, magnesium-dependent phosphatidate phosphatase catalyzes the conversion of phosphatidic acid into diacylglycerol. Last, the enzyme diacylglycerol O-acyltransferase synthesizes triacylglycerol from diacylglycerol and a fatty acyl-CoA.

Steps:
1. NADH + Dihydroxyacetone phosphate + Hydrogen Ion => NAD + Glycerol 3-phosphate; enzyme: Glycerol-3-phosphate dehydrogenase [NAD(+)], cytoplasmic (GPD1)
2. Dihomo-gamma-Linolenoyl-CoA + Glycerol 3-phosphate => Coenzyme A + LPA(20:3(8Z,11Z,14Z)/0:0); enzyme: Glycerol-3-phosphate acyltransferase 1, mitochondrial (GPAM)
3. Palmityl-CoA + LPA(20:3(8Z,11Z,14Z)/0:0) => Coenzyme A + PA(20:3(8Z,11Z,14Z)/16:0); enzyme: 1-acyl-sn-glycerol-3-phosphate acyltransferase alpha (AGPAT1)
4. Water + PA(20:3(8Z,11Z,14Z)/16:0) => Phosphate + DG(20:3(8Z,11Z,14Z)/16:0/0:0); enzyme: Phosphatidate phosphatase LPIN1 (LPIN1)
5. Osbondoyl-CoA + DG(20:3(8Z,11Z,14Z)/16:0/0:0) => Coenzyme A + TG(20:3(8Z,11Z,14Z)/16:0/22:5(4Z,7Z,10Z,13Z,16Z)); enzyme: Diacylglycerol O-acyltransferase 1 (DGAT1)

Linked pathways:
Glycolysis via Dihydroxyacetone phosphate

Proteins:
Glycerol-3-phosphate acyltransferase 1, mitochondrial (GPAM, Q9HCL2); Glycerol-3-phosphate dehydrogenase [NAD(+)], cytoplasmic (GPD1, P21695); 1-acyl-sn-glycerol-3-phosphate acyltransferase alpha (AGPAT1, Q99943); Diacylglycerol O-acyltransferase 1 (DGAT1, O75907); Phosphatidate phosphatase LPIN1 (LPIN1, Q14693)

Metabolites:
Coenzyme A; DG(20:3(8Z,11Z,14Z)/16:0/0:0); Dihomo-gamma-Linolenoyl-CoA; Dihydroxyacetone phosphate; Glycerol 3-phosphate; Hydrogen Ion; LPA(20:3(8Z,11Z,14Z)/0:0); NAD; NADH; Osbondoyl-CoA; PA(20:3(8Z,11Z,14Z)/16:0); Palmityl-CoA; Phosphate; TG(20:3(8Z,11Z,14Z)/16:0/22:5(4Z,7Z,10Z,13Z,16Z)); Water

References:
PMID 18238778, PMID 21873652, PMID 16214399, PMID 8944226, PMID 24549054, PMID 7772607, PMID 14702039, PMID 17974005

Pathway: De Novo Triacylglycerol Biosynthesis TG(20:3(8Z,11Z,14Z)/16:0/22:5(4Z,7Z,10Z,13Z,16Z)) (SMP0034985, PW035887)